ethanolamine utilization in an organism or community that the file does not name
Subsystem of filtered-Reactions.tbl (DriesClose/Validation-PaRMMoSaHN), a genome-scale metabolic model of an organism or community that the file does not name. It holds 21 reactions and 11 genes.

reaction | equation | compartment | EC | gene rule | PMID
rxn00225_c0: ATP:acetate phosphotransferase | ATP + Acetate <=> ADP + Acetylphosphate | cytosol | 2.7.2.1 | EGBHEG_19490 | -
rxn00173_c0: acetyl-CoA:phosphate acetyltransferase | Phosphate + Acetyl-CoA <=> CoA + Acetylphosphate | cytosol | 2.3.1.8 | EGBHEG_19485 | -
rxn00543_c0: Ethanol:NAD+ oxidoreductase | NAD + Ethanol <=> H+ + NADH + Acetaldehyde | cytosol | 1.1.1.1 | EGBHEG_02120 or EGBHEG_22150 or EGBHEG_23635 | -
rxn00171_c0: acetaldehyde:NAD+ oxidoreductase (CoA-acetylating) | NAD + CoA + Acetaldehyde <=> H+ + NADH + Acetyl-CoA | cytosol | 1.2.1.10 | EGBHEG_02120 or EGBHEG_22150 or EGBHEG_23635 | -
rxn00763_c0: Glycerol:NAD+ oxidoreductase | NAD + Glycerol <=> H+ + NADH + D-Glyceraldehyde | cytosol | 1.1.1.1 | EGBHEG_00935 or EGBHEG_01455 or EGBHEG_02120 or EGBHEG_03285 or EGBHEG_11475 or EGBHEG_22150 or EGBHEG_23635 | -
rxn00869_c0: butanal:NAD+ oxidoreductase (CoA-acylating) | NAD + CoA + Butanal <=> H+ + NADH + Butyryl-CoA | cytosol | 1.2.1.57 | EGBHEG_02120 or EGBHEG_22150 or EGBHEG_23635 | -
rxn01530_c0: Retinol:NAD+ oxidoreductase | NAD + Retinol <=> H+ + NADH + Retinal | cytosol | 1.1.1.1 | EGBHEG_02120 or EGBHEG_22150 or EGBHEG_23635 | -
rxn01710_c0: Propane-1,3-diol:NAD+ 1-oxidoreductase | H+ + NADH + Propanal <=> NAD + Optal | cytosol | 1.1.1.1 | EGBHEG_02120 or EGBHEG_09470 or EGBHEG_12345 or EGBHEG_22150 or EGBHEG_23635 | -
rxn01902_c0: Phenylethylalcohol:NAD+ oxidoreductase | NAD + 2-phenylethanol <=> H+ + NADH + alpha-Tolualdehyde | cytosol | 1.1.1.1 | EGBHEG_02120 or EGBHEG_22150 or EGBHEG_23635 | -
rxn02996_c0: 4-Hydroxyphenylethanol:NAD+ oxidoreductase | NAD + Tyrosol <=> H+ + NADH + 4-Hydroxyphenylacetaldehyde | cytosol | 1.1.1.1 | EGBHEG_02120 or EGBHEG_22150 or EGBHEG_23635 | -
rxn03282_c0: rxn03282 | NAD + 5beta-Cholestane-3alpha,7alpha,26-triol <=> H+ + NADH + 3alpha,7alpha-Dihydroxy-5beta-cholestan-26-al | cytosol | 1.1.1.1 | EGBHEG_02120 or EGBHEG_22150 or EGBHEG_23635 | -
rxn03333_c0: 3,4-Dihydroxyphenylethyleneglycol:NAD+ oxidoreductase | NAD + 3,4-Dihydroxyphenylethyleneglycol <=> H+ + NADH + 3,4-Dihydroxymandelaldehyde | cytosol | 1.1.1.1 | EGBHEG_02120 or EGBHEG_22150 or EGBHEG_23635 | -
rxn03955_c0: 3-Methylbutanol:NAD(P) oxidoreductase | NAD + Isoamyl alcohol <=> H+ + NADH + 3-Methylbutanal | cytosol | 1.1.1.1 | EGBHEG_02120 or EGBHEG_22150 or EGBHEG_23635 | -
rxn04726_c0: 1-hydroxymethylnaphthalene:NAD+ oxidoreductase | NAD + 1-Naphthalenemethanol <=> H+ + NADH + 1-Naphthaldehyde | cytosol | 1.1.1.1 | EGBHEG_02120 or EGBHEG_22150 or EGBHEG_23635 | -
rxn04736_c0: (2-naphthyl)methanol:NAD+ oxidoreductase | NAD + (2-Naphthyl)methanol <=> H+ + NADH + 2-Naphthaldehyde | cytosol | 1.1.1.1 | EGBHEG_02120 or EGBHEG_22150 or EGBHEG_23635 | -
rxn04908_c0: Trichloroethanol:NAD+ oxidoreductase | H+ + NADH + Chloral hydrate => H2O + NAD + Trichloroethanol | cytosol | 1.1.1.1 | EGBHEG_02120 or EGBHEG_22150 or EGBHEG_23635 | -
rxn11809_c0: alcophosphamide:NAD+ oxidoreductase | H+ + NADH + Aldophosphamide <=> NAD + Alcophosphamide | cytosol | 1.1.1.1 | EGBHEG_02120 or EGBHEG_22150 or EGBHEG_23635 | -
rxn11834_c0: 2-phenyl-1,3-propanediol monocarbamate:NAD+ oxidoreductase | NAD + 2-Phenyl-1,3-propanediol monocarbamate <=> H+ + NADH + 3-Carbamoyl-2-phenylpropionaldehyde | cytosol | 1.1.1.1 | EGBHEG_02120 or EGBHEG_22150 or EGBHEG_23635 | -
rxn11838_c0: 4-hydroxy-5-phenyltetrahydro-1,3-oxazin-2-one:NAD+ oxidoreductase | NAD + 4-Hydroxy-5-phenyltetrahydro-1,3-oxazin-2-one <=> H+ + NADH + 5-Phenyl-1,3-oxazinane-2,4-dione | cytosol | 1.1.1.1 | EGBHEG_02120 or EGBHEG_22150 or EGBHEG_23635 | -
rxn14054_c0: trans-3-Chloro-2-propene-1-ol:NAD+ oxidoreductase | NAD + trans-3-Chloro-2-propene-1-ol <=> H+ + NADH + 3-Chloroallyl aldehyde | cytosol | 1.1.1.1 | EGBHEG_02120 or EGBHEG_22150 or EGBHEG_23635 | -
rxn14089_c0: cis-3-Chloro-2-propene-1-ol:NAD+ oxidoreductase | NAD + cis-3-Chloro-2-propene-1-ol <=> H+ + NADH + cis-3-Chloroallyl aldehyde | cytosol | 1.1.1.1 | EGBHEG_02120 or EGBHEG_22150 or EGBHEG_23635 | -